adenine and adenosine salvage II in an organism or community that the file does not name
Subsystem of MAG4 (Sahak212/metabolic_models), a genome-scale metabolic model of an organism or community that the file does not name. It holds 4 reactions and 1 gene.

- PRPP + Adenine -> PPi + H+ + AMP in the cytosol. AMP:diphosphate phospho-D-ribosyltransferase (EC 2.4.2.7), encoded by contig_2_375316_375834.
- PRPP + Guanine -> PPi + H+ + GMP in the cytosol. GMP:diphosphate 5-phospho-alpha-D-ribosyltransferase (EC 2.4.2.7), encoded by contig_2_375316_375834.
- PRPP + 5-Amino-4-imidazolecarboxyamide -> PPi + H+ + AICAR in the cytosol. 1-(5'-Phosphoribosyl)-5-amino-4-imidazolecarboxamide:pyrophosphate phosphoribosyltransferase (EC 2.4.2.7), encoded by contig_2_375316_375834.
- PPi + H+ + AICAR <-> PRPP + C04051 in the cytosol. adenine phosphoribosyltransferase (EC 2.4.2.7), encoded by contig_2_375316_375834.